Organism: Pseudobutyrivibrio ruminis AD2017
Category: Metabolite Pathway / Metabolic
Propagated by homology from SMP0000926

## Summary
The biosynthesis of phosphoribosyl pyrophosphate begins as a product of the pentose phosphate and D-ribose 5-phosphate interaction. When catalyzed with a phosphopentomutase, the product is a ribose 1-phosphate. Ribose 1-phosphate can interact spontaneously with ATP resulting in a release of hydrogen ion, ADP and a ribose 1,5-biphosphate. Ribose 1,5-biphosphate is then phosphorylated through a ribose 1,5-bisphosphokinase resulting in the release of ADP and phosphoribosyl pyrophosphate. Phosphoribosyl pyrophosphate will then participate in the purine nucleotides de novo biosynthesis pathway. Alternatively pentose phosphate and D-ribose 5-phosphate's interaction can be phosphorylated through an ATP driven ribose-phosphate diphosphokinase resulting in a release of a hydrogen ion, an AMP and a phosphoribosyl pyrophosphate which will again participate in the purine nucleotides de novo biosynthesis pathway.

Pathway: PRPP Biosynthesis (SMP0430565)